One subsystem of Path2Models BMID000000141522, a genome-scale metabolic model of Escherichia coli O55:H7 (strain CB9615 / EPEC): 1 reaction.
The model assigns no subsystems; reactions are grouped by the KEGG pathway of their KEGG reaction, so a group may be only a fragment of its pathway. Arrows are two-way because the pipeline did not curate directions.

1. 2-trans,6-trans-farnesol:NADP+ 1-oxidoreductase, EC 1.1.1.216
   H(+) + (2E,6E)-farnesal + NADPH ⇌ (2E,6E)-farnesol + NADP(+)  (intracellular)

Subsystem: Sesquiterpenoid and triterpenoid biosynthesis